# Cardiolipin Biosynthesis CL(18:1(9Z)/18:1(9Z)/20:4(5Z,8Z,11Z,14Z)/20:5(5Z,8Z,11Z,14Z,17Z)) (SMP0292141)

Organism: Mus musculus
Category: Metabolite Pathway / Metabolic

## Summary
Cardiolipin (CL) is an important component of the inner mitochondrial membrane where it constitutes about 20% of the total lipid composition. It is essential for the optimal function of numerous enzymes that are involved in mitochondrial energy metabolism (Wikipedia). Cardiolipin biosynthesis occurs mainly in the mitochondria, but there also exists an alternative synthesis route for CDP-diacylglycerol that takes place in the endoplasmic reticulum. This second route may supplement this pathway. All membrane-localized enzymes are coloured dark green in the image. First, dihydroxyacetone phosphate (or glycerone phosphate) from glycolysis is used by the cytosolic enzyme glycerol-3-phosphate dehydrogenase [NAD(+)] to synthesize sn-glycerol 3-phosphate. Second, the mitochondrial outer membrane enzyme glycerol-3-phosphate acyltransferase esterifies an acyl-group to the sn-1 position of sn-glycerol 3-phosphate to form 1-acyl-sn-glycerol 3-phosphate (lysophosphatidic acid or LPA). Third, the enzyme 1-acyl-sn-glycerol-3-phosphate acyltransferase converts LPA into phosphatidic acid (PA or 1,2-diacyl-sn-glycerol 3-phosphate) by esterifying an acyl-group to the sn-2 position of the glycerol backbone. PA is then transferred to the inner mitochondrial membrane to continue cardiolipin synthesis. Fourth, magnesium-dependent phosphatidate cytidylyltransferase catalyzes the conversion of PA into CDP-diacylglycerol. Fifth, CDP-diacylglycerol--glycerol-3-phosphate 3-phosphatidyltransferase synthesizes phosphatidylglycerophosphate (PGP). Sixth, phosphatidylglycerophosphatase and protein-tyrosine phosphatase dephosphorylates PGP to form phosphatidylglycerol (PG). Last, cardiolipin synthase catalyzes the synthesis of cardiolipin by transferring a phosphatidyl group from a second CDP-diacylglycerol to PG. It requires a divalent metal cation cofactor.

## References
PMID 3027100, PMID 3755721, PMID 3015943, PMID 1721057, PMID 16682971, PMID 16141072